One subsystem of Path2Models BMID000000142724, a genome-scale metabolic model of Riemerella anatipestifer (strain ATCC 11845 / DSM 15868 / JCM 9532 / NCTC 11014): 3 reactions and 2 genes.
The model assigns no subsystems; reactions are grouped by the KEGG pathway of their KEGG reaction, so a group may be only a fragment of its pathway. Arrows are two-way because the pipeline did not curate directions.

- 15(S)-HPETE(1-) + 2 glutathione ⇌ glutathione disulfide(2-) + H2O + 15(S)-HETE(1-) in the intracellular. Glutathione: 15-HPETE oxidoreductase (EC 1.11.1.9), encoded by RA0C_0914. KEGG R07035.
- 2 glutathione + 5(S)-HPTE ⇌ glutathione disulfide(2-) + H2O + 5-hydroxy-6E,8Z,11Z,14Z-icosatetraenoate in the intracellular. Glutathione: 5-HPETE oxidoreductase (EC 1.11.1.9), encoded by RA0C_0914. KEGG R07034.
- H(+) + an L-amino acid + leukotriene C4 ⇌ 5-L-glutamyl amino acid + leukotriene D4 in the intracellular. (5-Glutamyl)-peptide:amino-acid 5-glutamyltransferase (EC 2.3.2.2), encoded by RA0C_0436. KEGG R03867.

Subsystem: Arachidonic acid metabolism